One subsystem of SRR9205578.asm1 (Gibbons-Lab/2021_microbiome_course_data), a genome-scale metabolic model of an organism or community that the file does not name: 3 reactions and 3 genes.
The model file names no subsystems; reactions are grouped by the subsystem or pathway that their identifiers have in BiGG, VMH, KEGG or MetaCyc, so a group may be only a fragment of its pathway.

- H+ [extracellular space] + Potassium [cytosol] -> H+ [cytosol] + Potassium [extracellular space]. Potassium transport out via proton antiport, encoded by k141_23_118.
- Nitrite [cytosol] <-> Nitrite [extracellular space]. Nitrite transport, extracellular, no gene assigned.
- Zinc [extracellular space] -> Zinc [cytosol]. Cation Diffusion Facilitator (Cdf) Tcdb:2.A.4.2.3, encoded by k141_23_241 or k141_6_138.

Subsystem: Channel-type facilitator